AGORA 1.03 Enterobacteriaceae bacterium 9_2_54FAA: Nucleotide interconversion
Organism: Enterobacteriaceae bacterium 9_2_54FAA
80 reactions and 50 genes.

- 2,3-cyclic UMP(1-) + H2O -> 3-UMP(2-) + H+ in the cytosol. 2,3-Cyclic UMP 3-nucleotidohydrolase, encoded by 469613.3.peg.2909.
- 2,3-Cyclic CMP + H2O -> 3-cmp + H+ in the cytosol. 2,3-Cyclic CMP 3-nucleotidohydrolase, encoded by 469613.3.peg.2909.
- 2,3-Cyclic AMP + H2O -> 3-AMP(2-) + H+ in the cytosol. 2,3-Cyclic AMP 3-nucleotidohydrolase, encoded by 469613.3.peg.2909.
- 2,3-Cyclic GMP + H2O -> 3-GMP + H+ in the cytosol. 2,3-Cyclic GMP 3-nucleotidohydrolase, encoded by 469613.3.peg.2909.
- AMP + ATP <-> 2 ADP in the cytosol. Adenylate Kinase (EC 2.7.4.3), encoded by 469613.3.peg.1229.
- AMP + GTP <-> ADP + GDP in the cytosol. Adentylate Kinase (GTP) (EC 2.7.4.10, 2.7.4.4), encoded by 469613.3.peg.1229.
- ATP -> 3,5-cyclic AMP(1-) + Diphosphate in the cytosol. Adenylate Cyclase (EC 4.6.1.1), encoded by 469613.3.peg.3049 or 469613.3.peg.3842 or 469613.3.peg.4170.
- ADPribose + H2O -> AMP + 2 H+ + alpha-D-Ribose 5-phosphate in the cytosol. ADPribose Diphosphatase (EC 3.6.1.13), encoded by 469613.3.peg.2705.
- Adenylylselenate + ATP -> 3-Phosphoadenylylselenate + ADP + H+ in the cytosol. Adenylyl-Selenate Kinase (EC 2.7.1.25), encoded by 469613.3.peg.1596.
- AMP + H2O -> Adenine + alpha-D-Ribose 5-phosphate in the cytosol. AMP nucleosidase (EC 3.2.2.4), encoded by 469613.3.peg.2172.
- Adenine + H2O + H+ -> Hypoxanthine + Ammonium in the cytosol. adenine deaminase (EC 3.5.4.2), encoded by 469613.3.peg.3999.
- H2O + Hypoxanthine + NAD+ -> H+ + NADH + Xanthine in the cytosol. hypoxanthine dehydrogenase (EC 1.17.1.4), encoded by (469613.3.peg.1721 and 469613.3.peg.1722 and 469613.3.peg.1723) or (469613.3.peg.695 and 469613.3.peg.696).
- phosphate + xanthosine <-> alpha-D-Ribose 1-phosphate + Xanthine in the cytosol. Purine-Nucleoside Phosphorylase (Xanthosine) (EC 2.4.2.-, 2.4.2.1), encoded by 469613.3.peg.2008 or 469613.3.peg.3103 or 469613.3.peg.387.
- Adenosine + phosphate <-> Adenine + alpha-D-Ribose 1-phosphate in the cytosol. Purine-Nucleoside Phosphorylase (Adenosine) (EC 2.4.2.1), encoded by 469613.3.peg.2008 or 469613.3.peg.3103 or 469613.3.peg.387.
- P(1),P(4)-bis(5-adenosyl) tetraphosphate(4-) + H2O -> 2 ADP + 2 H+ in the cytosol. Ap4A hydrolase (EC 3.6.1.41), encoded by 469613.3.peg.1698.
- H2O + adenosine 3,5-bismonophosphate(4-) -> AMP + phosphate in the cytosol. 3, 5-Bisphosphate Nucleotidase (EC 3.1.3.7, 3.1.3.97), encoded by 469613.3.peg.2910.
- ATP + Cytidine -> ADP + CMP + H+ in the cytosol. ATPcytidine 5-Phosphotransferase (EC 2.7.1.213, 2.7.1.48), encoded by 469613.3.peg.2640.
- Cytidine + GTP -> CMP + GDP + H+ in the cytosol. cytidine kinase (GTP) (EC 2.7.1.213, 2.7.1.48), encoded by 469613.3.peg.2640.
- ATP + CMP <-> ADP + CDP in the cytosol. Cytidylate Kinase (CMP) (EC 2.7.4.14, 2.7.4.25), encoded by 469613.3.peg.685.
- AMP + CTP <-> ADP + CDP in the cytosol. adenylate kinase (CTP), encoded by 469613.3.peg.1229.
- ATP + CDP <-> ADP + CTP in the cytosol. Nucleoside-Diphosphate Kinase (ATP:CDP) (EC 2.7.4.6), encoded by 469613.3.peg.66.
- CTP + H2O + H+ -> Ammonium + UTP in the cytosol. dCTP deaminase (EC 3.5.4.13), encoded by 469613.3.peg.2639.
- ATP + Ammonium + UTP -> ADP + CTP + 2 H+ + phosphate in the cytosol. CTP Synthase (NH3) (EC 6.3.4.2), encoded by 469613.3.peg.248.
- CTP + Reduced thioredoxin -> dCTP + H2O + Oxidized thioredoxin in the cytosol. ribonucleoside-triphosphate reductase (CTP) (EC 1.17.4.2), encoded by 469613.3.peg.2984.
- AMP + dCTP <-> ADP + dCDP in the cytosol. adenylate kinase (dCTP), encoded by 469613.3.peg.1229.
- ATP + dCMP <-> ADP + dCDP in the cytosol. Cytidylate Kinase (dCMP) (EC 2.7.4.13, 2.7.4.14, 2.7.4.25), encoded by 469613.3.peg.685.
- ATP + dCDP <-> ADP + dCTP in the cytosol. Nucleoside-Diphosphate Kinase (ATP:dCDP) (EC 2.7.4.6), encoded by 469613.3.peg.66.
- dCTP + H2O + H+ -> dUTP + Ammonium in the cytosol. dCTP deaminase (EC 3.5.4.13), encoded by 469613.3.peg.2639.
- AMP + dUTP <-> ADP + dUDP in the cytosol. adenylate kinase (dUTP), encoded by 469613.3.peg.1229.
- ATP + dUDP <-> ADP + dUTP in the cytosol. Nucleoside-Diphosphate Kinase (ATP:dUDP) (EC 2.7.4.6), encoded by 469613.3.peg.66.
- ATP + dUMP <-> ADP + dUDP in the cytosol. ATP:dUMP Phosphotransferase, encoded by 469613.3.peg.1555 and 469613.3.peg.1556.
- Cytidine + UTP -> CMP + H+ + UDP in the cytosol. UTPcytidine 5-phosphotransferase, encoded by 469613.3.peg.2640.
- ATP + UDP <-> ADP + UTP in the cytosol. Nucleoside-Diphosphate Kinase (ATP:UDP) (EC 2.7.4.6), encoded by 469613.3.peg.66.
- Reduced thioredoxin + UTP -> dUTP + H2O + Oxidized thioredoxin in the cytosol. ribonucleoside-triphosphate reductase (UTP) (EC 1.17.4.2), encoded by 469613.3.peg.2984.
- AMP + UTP <-> ADP + UDP in the cytosol. Uridine triphosphate:AMP phosphotransferase, encoded by 469613.3.peg.1229.
- CDP + Reduced thioredoxin -> dCDP + H2O + Oxidized thioredoxin in the cytosol. Ribonucleoside-Diphosphate Reductase (CDP) (EC 1.17.4.1), encoded by 469613.3.peg.902 and 469613.3.peg.903.
- ATP + dGMP <-> ADP + dGDP in the cytosol. Deoxyguanylate Kinase (dGMP:ATP) (EC 2.7.4.12, 2.7.4.13, 2.7.4.8), encoded by 469613.3.peg.2971 or 469613.3.peg.4047.
- AMP + dGTP <-> ADP + dGDP in the cytosol. adenylate kinase (dGTP), encoded by 469613.3.peg.1229.
- ATP + dGDP <-> ADP + dGTP in the cytosol. Nucleoside-Diphosphate Kinase (ATP:dGDP) (EC 2.7.4.6), encoded by 469613.3.peg.66.
- dGTP + H2O -> Deoxyguanosine + triphosphate(5-) in the cytosol. Nucleoside triphosphate tripolyhydrolase (EC 3.1.5.1), encoded by 469613.3.peg.96.
- AMP + triphosphate(5-) <-> ADP + Diphosphate in the cytosol. adenylate kinase (Inorganic triphosphate) (EC 2.7.4.3), encoded by 469613.3.peg.1229.
- ATP + Deoxyuridine -> ADP + dUMP + H+ in the cytosol. Deoxyuridine Kinase (ATP:Deoxyuridine) (EC 2.7.1.145, 2.7.1.21), encoded by 469613.3.peg.2417.
- dUMP + 5,10-Methylenetetrahydrofolate -> 7,8-Dihydrofolate + dTMP in the cytosol. Thymidylate Synthase (EC 2.1.1.45), encoded by 469613.3.peg.1592.
- ATP + dTMP -> ADP + dTDP in the cytosol. DTMP Kinase (EC 2.7.4.12, 2.7.4.13, 2.7.4.9), encoded by 469613.3.peg.2499.
- AMP + dTTP <-> ADP + dTDP in the cytosol. adenylate kinase (dTTP), encoded by 469613.3.peg.1229.
- ATP + dTDP <-> ADP + dTTP in the cytosol. Nucleoside-Diphosphate Kinase (ATP:dTDP) (EC 2.7.4.6), encoded by 469613.3.peg.66.
- Deoxyuridine + phosphate <-> 2-Deoxy-D-ribose 1-phosphate + uracil in the cytosol. Deoxyuridine Phosphorylase (EC 2.4.2.1, 2.4.2.2, 2.4.2.3), encoded by 469613.3.peg.2008 or 469613.3.peg.3103.
- Guanosine 3-diphosphate 5-triphosphate + H2O -> H+ + phosphate + Guanosine 3,5-bis(diphosphate) in the cytosol. guanosine-5-triphosphate,3-diphosphate diphosphatase (EC 3.6.1.11, 3.6.1.40), encoded by 469613.3.peg.4150.
- H2O + Guanosine 3,5-bis(diphosphate) -> GDP + Diphosphate in the cytosol. guanosine-3,5-bis(diphosphate) 3-diphosphatase (EC 3.1.7.2), encoded by 469613.3.peg.4045.
- H2O + Inosine -> Hypoxanthine + D-ribose in the cytosol. Inosine hydrolase (EC 3.2.2.1, 3.2.2.2, 3.2.2.8), encoded by 469613.3.peg.342 and 469613.3.peg.343.
- ATP + GDP <-> ADP + GTP in the cytosol. Nucleoside-Diphosphate Kinase (ATP:GDP) (EC 2.7.4.6), encoded by 469613.3.peg.66.
- dAMP(2-) + H2O -> 2-deoxyadenosine + phosphate in the cytosol. 5-Nucleotidase (dAMP) (EC 3.1.3.5, 3.1.3.89), encoded by 469613.3.peg.1224.
- 2-deoxyadenosine + H2O + H+ -> Deoxyinosine + Ammonium in the cytosol. Deoxyadenosine Deaminase (EC 3.5.4.4), encoded by 469613.3.peg.2195 or 469613.3.peg.3432.
- AMP + H2O -> Adenosine + phosphate in the cytosol. 5-Nucleotidase (AMP) (EC 3.1.3.5), encoded by 469613.3.peg.1224.
- dGMP + H2O -> Deoxyguanosine + phosphate in the cytosol. 5-Nucleotidase (dGMP) (EC 3.1.3.5, 3.1.3.89), encoded by 469613.3.peg.1224.
- ADP + Reduced thioredoxin -> dADP + H2O + Oxidized thioredoxin in the cytosol. Ribonucleoside-Diphosphate Reductase (ADP) (EC 1.17.4.1), encoded by 469613.3.peg.902 and 469613.3.peg.903.
- AMP + dATP <-> ADP + dADP in the cytosol. adenylate kinase (dATP), encoded by 469613.3.peg.1229.
- dATP + GMP <-> dADP + GDP in the cytosol. guanylate kinase (GMPdATP) (EC 2.7.4.8), encoded by 469613.3.peg.2971 or 469613.3.peg.4047.
- ATP + dADP <-> ADP + dATP in the cytosol. Nucleoside-Diphosphate Kinase (ATP:dADP) (EC 2.7.4.6), encoded by 469613.3.peg.66.
- ATP + dAMP(2-) <-> ADP + dADP in the cytosol. ATP:AMP Phosphotransferase Ec:2.7.4.11, encoded by 469613.3.peg.1229.
- GDP + Reduced thioredoxin -> dGDP + H2O + Oxidized thioredoxin in the cytosol. Ribonucleoside-Diphosphate Reductase (GDP) (EC 1.17.4.1), encoded by 469613.3.peg.902 and 469613.3.peg.903.
- Reduced thioredoxin + UDP -> dUDP + H2O + Oxidized thioredoxin in the cytosol. Ribonucleoside-Diphosphate Reductase (UDP) (EC 1.17.4.1), encoded by 469613.3.peg.902 and 469613.3.peg.903.
- ATP + Reduced thioredoxin -> dATP + H2O + Oxidized thioredoxin in the cytosol. ribonucleoside-triphosphate reductase (ATP) (EC 1.17.4.2), encoded by 469613.3.peg.2984.
- GTP + Reduced thioredoxin -> dGTP + H2O + Oxidized thioredoxin in the cytosol. ribonucleoside-triphosphate reductase (GTP) (EC 1.17.4.2), encoded by 469613.3.peg.2984.
- ATP + H+ + sulfate -> 5-adenylyl sulfate(2-) + Diphosphate in the cytosol. Sulfate Adenylyltransferase (EC 2.7.7.4), encoded by 469613.3.peg.1597 and 469613.3.peg.1598.
- 5-adenylyl sulfate(2-) + ATP -> ADP + H+ + Phosphoadenosine phosphosulfate in the cytosol. Adenylyl-Sulfate Kinase (EC 2.7.1.25), encoded by 469613.3.peg.1596.
- ATP + Thymidine -> ADP + dTMP + H+ in the cytosol. Thymidine Kinase (ATP:Thymidine) (EC 2.7.1.145, 2.7.1.21), encoded by 469613.3.peg.2417.
- ATP + UMP <-> ADP + UDP in the cytosol. UMP Kinase (EC 2.7.4.14, 2.7.4.22, 2.7.4.4), encoded by 469613.3.peg.1556.
- L-aspartate(1-) + GTP + IMP -> N6-(1,2-Dicarboxyethyl)-AMP + GDP + 2 H+ + phosphate in the cytosol. Adenylosuccinate Synthase (EC 6.3.4.4), encoded by 469613.3.peg.2890.
- Cytidine + ITP(3-) -> CMP + H+ + IDP(3-) in the cytosol. ITPcytidine 5-phosphotransferase, encoded by 469613.3.peg.685.
- ATP + IDP(3-) <-> ADP + ITP(3-) in the cytosol. Nucleoside-Diphosphate Kinase (ATP:IDP) (EC 2.7.4.6), encoded by 469613.3.peg.66.
- ATP + GMP <-> ADP + GDP in the cytosol. Guanylate Kinase (GMP:ATP) (EC 2.7.4.8), encoded by 469613.3.peg.2971 or 469613.3.peg.4047.
- GMP + 2 H+ + NADPH -> IMP + NADP+ + Ammonium in the cytosol. GMP Reductase (EC 1.7.1.7), encoded by 469613.3.peg.1640.
- H2O + IMP + NAD+ -> H+ + NADH + Xanthosine 5-phosphate in the cytosol. IMP Dehydrogenase (EC 1.1.1.205), encoded by 469613.3.peg.80.
- ATP + L-glutamine + H2O + Xanthosine 5-phosphate -> AMP + L-glutamate(1-) + GMP + 2 H+ + Diphosphate in the cytosol. GMP Synthase (EC 6.3.5.2), encoded by 469613.3.peg.2990 or 469613.3.peg.81.
- GMP + H2O -> Guanosine + phosphate in the cytosol. 5-Nucleotidase (GMP) (EC 3.1.3.5), encoded by 469613.3.peg.1224.
- Guanosine + H2O -> Guanine + D-ribose in the cytosol. Guanosine ribohydrolase (EC 3.2.2.1, 3.2.2.8), encoded by 469613.3.peg.342 and 469613.3.peg.343.
- ATP + Guanosine -> ADP + GMP + H+ in the cytosol. guanosine kinase (EC 2.7.1.73), encoded by 469613.3.peg.1227.
- H2O + Xanthosine 5-phosphate -> phosphate + xanthosine in the cytosol. 5-Nucleotidase (XMP) (EC 3.1.3.5), encoded by 469613.3.peg.1224.
- H2O + xanthosine -> D-ribose + Xanthine in the cytosol. Xanthosine hydrolase (EC 3.2.2.1), encoded by 469613.3.peg.342 and 469613.3.peg.343.

Genes: 469613.3.peg.2909, 469613.3.peg.3999, 469613.3.peg.1229, 469613.3.peg.3049, 469613.3.peg.3842, 469613.3.peg.4170, 469613.3.peg.2705, 469613.3.peg.1596, 469613.3.peg.2890, 469613.3.peg.2172, 469613.3.peg.1698, 469613.3.peg.2910, 469613.3.peg.248, 469613.3.peg.2640, 469613.3.peg.685, 469613.3.peg.2195, 469613.3.peg.3432, 469613.3.peg.2639, 469613.3.peg.2971, 469613.3.peg.4047, 469613.3.peg.2499, 469613.3.peg.2417, 469613.3.peg.2008, 469613.3.peg.3103, 469613.3.peg.1640, 469613.3.peg.2990, 469613.3.peg.81, 469613.3.peg.342, 469613.3.peg.343, 469613.3.peg.1227, 469613.3.peg.4150, 469613.3.peg.1721, 469613.3.peg.1722, 469613.3.peg.1723, 469613.3.peg.695, 469613.3.peg.696, 469613.3.peg.80, 469613.3.peg.66, 469613.3.peg.1224, 469613.3.peg.96, 469613.3.peg.4045, 469613.3.peg.387, 469613.3.peg.902, 469613.3.peg.903, 469613.3.peg.2984, 469613.3.peg.1597, 469613.3.peg.1598, 469613.3.peg.1592, 469613.3.peg.1556, 469613.3.peg.1555